One subsystem of AGORA2 Bacteroides sp D1, a genome-scale metabolic model of Bacteroides sp D1, version 2.01: 3 reactions and 2 genes.

- ATP + Cobinamide + H+ <-> Adenosyl cobinamide + triphosphate(5-) in the cytosol. Cobinamide adenyltransferase (EC 2.5.1.17), encoded by 556258.5.peg.707. MetaNetX MNXR81868.
- ATP + Cob(I)alamin + H+ <-> Adenosylcobalamin + triphosphate(5-) in the cytosol. cob(I)alamin adenosyltransferase (EC 2.5.1.17), encoded by 556258.5.peg.707. MetaNetX MNXR81874.
- ATP + Cob(I)yrinate a,c diamide + H+ -> Adenosyl cobyrinate diamide + triphosphate(5-) in the cytosol. cob(I)yrinic acid a,c-diamide adenosyltransferase (EC 2.5.1.17), encoded by 556258.5.707_31.peg. MetaNetX MNXR82082.

Subsystem: Vitamin B12 metabolism